One subsystem of SRR9205560.asm1 (Gibbons-Lab/2021_microbiome_course_data), a genome-scale metabolic model of an organism or community that the file does not name: 4 reactions and 3 genes.
The model file names no subsystems; reactions are grouped by the subsystem or pathway that their identifiers have in BiGG, VMH, KEGG or MetaCyc, so a group may be only a fragment of its pathway.

reaction | equation | compartment | EC | gene rule | PMID
Branched-chain-amino-acid transaminase | (S)-3-Methyl-2-oxopentanoate + L-Glutamate <=> 2-Oxoglutarate + L-Isoleucine | cytosol | - | k141_63_271 | -
D-alanine transaminase | 2-Oxoglutarate + D-Alanine <=> D-Glutamate + Pyruvate | cytosol | 2.6.1.21 | k141_52_307 | -
OIVD2E | (S)-3-Methyl-2-oxopentanoate + CoA + 4 H+ + NAD+ => CO2 + 2-methylbutanoyl-CoA + NADH | cytosol | - | - | -
VOR2bE | 3-Methyl-2-oxobutanoate + CoA + Oxidized ferredoxin => CO2 + Reduced ferredoxin + H+ + Isobutyryl-CoA | cytosol | - | k141_13_45 | -

Subsystem: Stickland Reaction